Biosynthesis of 12-, 14- and 16-membered macrolides in Streptococcus mutans
Subsystem of 1309.331 (emmamglass/Bacterial_Pathogens_GENRE_Database), a genome-scale metabolic model of Streptococcus mutans. It holds 16 reactions and 1 gene.
The model file names no subsystems; reactions are grouped by the subsystem or pathway that their identifiers have in BiGG, VMH, KEGG or MetaCyc, so a group may be only a fragment of its pathway.
Gene identifiers with a prefix, such as sma:SAVERM_945, appear to be sequence matches in KEGG and can belong to other species.

reaction | equation | compartment | EC | gene rule | PMID
rxn04359 | dTDP-L-oleandrose + Avermectin A1b aglycone ⇌ Avermectin A1b monosaccharide + dTDP | cytosol | 2.4.1.- | sma:SAVERM_945 | -
rxn04360 | dTDP-L-oleandrose + Avermectin A1b monosaccharide ⇌ Avermectin A1b + dTDP | cytosol | 2.4.1.- | sma:SAVERM_945 | -
rxn04357 | Avermectin B1b aglycone + dTDP-L-oleandrose ⇌ Avermectin B1b monosaccharide + dTDP | cytosol | 2.4.1.- | sma:SAVERM_945 | -
rxn04351 | Avermectin A1a aglycone + dTDP-L-oleandrose ⇌ Avermectin A1a monosaccharide + dTDP | cytosol | 2.4.1.- | sma:SAVERM_945 | -
rxn04347 | Avermectin A2a aglycone + dTDP-L-oleandrose ⇌ Avermectin A2a monosaccharide + dTDP | cytosol | 2.4.1.- | sma:SAVERM_945 | -
rxn04350 | Avermectin B1a monosaccharide + dTDP-L-oleandrose ⇌ Avermectin B1a + dTDP | cytosol | 2.4.1.- | sma:SAVERM_945 | -
rxn04346 | Avermectin B2a monosaccharide + dTDP-L-oleandrose ⇌ Avermectin B2a + dTDP | cytosol | 2.4.1.- | sma:SAVERM_945 | -
rxn04352 | dTDP-L-oleandrose + Avermectin A1a monosaccharide ⇌ Avermectin A1a + dTDP | cytosol | 2.4.1.- | sma:SAVERM_945 | -
rxn04354 | Avermectin B2b monosaccharide + dTDP-L-oleandrose ⇌ Avermectin B2b + dTDP | cytosol | 2.4.1.- | sma:SAVERM_945 | -
rxn04356 | Avermectin A2b monosaccharide + dTDP-L-oleandrose ⇌ Avermectin A2b + dTDP | cytosol | 2.4.1.- | sma:SAVERM_945 | -
rxn04349 | Avermectin B1a aglycone + dTDP-L-oleandrose ⇌ Avermectin B1a monosaccharide + dTDP | cytosol | 2.4.1.- | sma:SAVERM_945 | -
rxn04345 | Avermectin B2a aglycone + dTDP-L-oleandrose ⇌ Avermectin B2a monosaccharide + dTDP | cytosol | 2.4.1.- | sma:SAVERM_945 | -
rxn04358 | dTDP-L-oleandrose + Avermectin B1b monosaccharide ⇌ Avermectin B1b + dTDP | cytosol | 2.4.1.- | sma:SAVERM_945 | -
rxn04355 | Avermectin A2b aglycone + dTDP-L-oleandrose ⇌ Avermectin A2b monosaccharide + dTDP | cytosol | 2.4.1.- | sma:SAVERM_945 | -
rxn04348 | dTDP-L-oleandrose + Avermectin A2a monosaccharide ⇌ Avermectin A2a + dTDP | cytosol | 2.4.1.- | sma:SAVERM_945 | -
rxn04353 | Avermectin B2b aglycone + dTDP-L-oleandrose ⇌ Avermectin B2b monosaccharide + dTDP | cytosol | 2.4.1.- | sma:SAVERM_945 | -